A KEGG organism pathway
Organism: Bacillus sp. OxB-1 (Prokaryotes > Bacteria > Bacilli > Bacillus)
Projected from a reference pathway through KEGG orthologs, so not all of it need apply to this organism.

Reactions
Benzyl alcohol => Benzaldehyde. Benzyl alcohol + NAD+ <=> Benzaldehyde + NADH + H+ (R01763, EC 1.1.1.90). Catalysed by aryl-alcohol dehydrogenase: OXB_0453.
4-Methylcatechol => 3-Methyl-cis,cis-hexadienedioate. 4-Methylcatechol + Oxygen <=> 3-Methyl-cis,cis-hexadienedioate (R05299, EC 1.13.11.1). Catalysed by catechol 1,2-dioxygenase: OXB_2685.
3-Methyl-cis,cis-hexadienedioate => 4-Methylmuconolactone. 4-Methylmuconolactone <=> 3-Methyl-cis,cis-hexadienedioate (R05300, EC 5.5.1.1). Catalysed by muconate cycloisomerase: OXB_2692.
3-Methyl-cis,cis-hexadienedioate <=> 3-Methylmuconolactone (R09229, EC 5.5.1.1). Catalysed by muconate cycloisomerase: OXB_2692.

The pathway described above: Toluene degradation - Bacillus sp. OxB-1
KEGG pathway baco00623
Class: Metabolism > Xenobiotics biodegradation and metabolism
